KBase model GCF_000024925.1, a genome-scale metabolic model of Sanguibacter keddieii DSM 10542: subsystems with one or two reactions
The model file names no subsystems; reactions are grouped by the subsystem or pathway that their identifiers have in BiGG, VMH, KEGG or MetaCyc, so a group may be only a fragment of its pathway.

1. ATP:D-fructose-6-phosphate 1-phosphotransferase, EC 2.7.1.11
   ATP + D-fructose-6-phosphate <-> ADP + H+ + D-fructose-1,6-bisphosphate  (cytosol)
   Genes: SKED_RS09900
2. D-fructose-1,6-bisphosphate D-glyceraldehyde-3-phosphate-lyase (glycerone-phosphate-forming), EC 4.1.2.13
   D-fructose-1,6-bisphosphate <-> Glycerone-phosphate + Glyceraldehyde3-phosphate  (cytosol)
   Genes: SKED_RS17305
Subsystem: Methane metabolism

1. diphosphate phosphohydrolase, EC 3.6.1.1
   H2O + PPi -> 2 Phosphate + H+  (cytosol)
   Genes: SKED_RS15790
Subsystem: (aminomethyl)phosphonate degradation

1. O3-acetyl-L-serine:thiosulfate 2-amino-2-carboxyethyltransferase (reducing, L-cysteine-forming), EC 2.5.1.47, 2.5.1.49
   H2S2O3 + O-Acetyl-L-serine + trdrd -> Acetate + H+ + Sulfite + L-Cysteine + trdox  (cytosol)
   Genes: SKED_RS11985
Subsystem: Cysteine Metabolism

1. L-gulono-1,4-lactone:oxygen 2-oxidoreductase, EC 1.1.3.8
   O2 + L-Gulonolactone -> H2O2 + L-xylo-Hexulonolactone  (cytosol)
   Genes: SKED_RS15600
2. rxn00449, EC 1.1.3.8
   L-Ascorbate + H+ <-> L-xylo-Hexulonolactone  (cytosol)
   Genes: SKED_RS15600
Subsystem: Ascorbate and aldarate metabolism

1. ATP:acetate phosphotransferase, EC 2.7.2.1, 2.7.2.15
   ATP + Acetate <-> ADP + Acetylphosphate  (cytosol)
   Genes: SKED_RS13990
2. acetyl-CoA:phosphate acetyltransferase, EC 2.3.1.8
   Phosphate + Acetyl-CoA <-> CoA + Acetylphosphate  (cytosol)
   Genes: SKED_RS13985
Subsystem: Taurine and hypotaurine metabolism

1. H2Ot5
   H2O [cytosol] -> H2O [extracellular space]
Subsystem: Transport, Vacuolar

1. dihydroorotic acid (menaquinone-8), EC 1.3.3.1
   S-Dihydroorotate + Menaquinone 8 -> Orotate + Menaquinol 8  (cytosol)
   Genes: SKED_RS07595
Subsystem: Purine and Pyrimidine Biosynthesis

1. glycerol transport in/out via diffusion reversible
   Glycerol [cytosol] <-> Glycerol [extracellular space]
   Genes: SKED_RS03320
Subsystem: glycerol degradation I

1. FMNH2:NAD+ oxidoreductase, EC 1.5.1.-, 1.5.1.29, 1.5.1.39
   NADH + FMN + 2 H+ -> NAD + FMNH2  (cytosol)
   Genes: SKED_RS09185
Subsystem: Butirosin and neomycin biosynthesis

1. trans-hexaprenyltranstransferase, EC 2.5.1.-, 2.5.1.30
   Isopentenyldiphosphate + all-trans-Hexaprenyl diphosphate -> PPi + H+ + all-trans-Heptaprenyl diphosphate  (cytosol)
   Genes: SKED_RS03670
Subsystem: Teichoic acid biosynthesis

1. Undecaprenyl-diphospho-N-acetylmuramoyl-(N-acetylglucosamine)-, EC 6.3.1.2
   ATP + NH3 + Undecaprenyl-diphospho-N-acetylmuramoyl-(N-acetylglucosamine)-L-alanyl-D-glutamyl-L-lysyl-D-alanyl-D-alanine -> ADP + Phosphate + H+ + Undecaprenyl-diphospho-N-acetylmuramoyl-(N-acetylglucosamine)-L-alanyl-D-glutaminyl-L-lysyl-D-alanyl-D-alanine  (cytosol)
   Genes: SKED_RS07485 and SKED_RS07520
Subsystem: Peptidoglycan Metabolism

1. Acylamide aminohydrolase, EC 3.5.1.4
   H2O + Benzamide -> NH3 + Benzoate  (cytosol)
   Genes: SKED_RS11880 and SKED_RS04025
2. 4-Nitrophenyl phosphate phosphohydrolase, EC 3.1.3.1, 3.1.3.2, 3.1.3.41
   H2O + 4-Nitrophenyl phosphate -> Phosphate + PNP  (cytosol)
   Genes: SKED_RS01745
Subsystem: Aminobenzoate degradation

1. FE3t4
   fe3 [extracellular space] -> fe3 [cytosol]
   Genes: SKED_RS12540 and SKED_RS12535
2. Potassium uptake, EC 1.A.1.-.-
   K+ [extracellular space] <-> K+ [cytosol]
   Genes: SKED_RS19215
Subsystem: Transport, Outer Membrane Porin

1. D-glucose transport in via proton symport
   D-Glucose [extracellular space] + H+ [extracellular space] <-> D-Glucose [cytosol] + H+ [cytosol]
   Genes: SKED_RS16510
Subsystem: 1,3-propanediol biosynthesis (engineered)

1. ATP:lipoate adenylyltransferase, EC 2.7.7.63
   ATP + Lipoate <-> PPi + Lipoyl-AMP  (cytosol)
   Genes: SKED_RS05290
Subsystem: Lipoic acid metabolism

1. Superoxide:superoxide oxidoreductase, EC 1.15.1.1
   2 H+ + 2 O2- -> O2 + H2O2  (cytosol)
   Genes: SKED_RS07670 and SKED_RS00635
Subsystem: superoxide radicals degradation

1. GTP 7,8-8,9-dihydrolase, EC 3.5.4.16
   H2O + GTP -> Formate + H+ + 7,8-Dihydroneopterin 3'-triphosphate  (cytosol)
   Genes: SKED_RS15760
2. 1,4-dihydroxy-2-naphthoate octaprenyltransferase, EC 2.5.1.74
   1-4-Dihydroxy-2-naphthoate + Farnesylfarnesylgeraniol -> CO2 + PPi + 2-Demethylmenaquinol 8  (cytosol)
Subsystem: superpathway of chorismate metabolism

1. FAD-dependent malate dehydrogenase, EC 1.1.5.4, 1.1.99.16
   L-Malate + Ubiquinone-8 -> Oxaloacetate + Ubiquinol-8  (cytosol)
   Genes: SKED_RS06380
Subsystem: TCA cycle VII (acetate-producers)

1. 6-Amino-2-oxohexanoate cyclation
   2-Oxo-6-aminocaproate -> H2O + H+ + delta1-Piperideine-2-carboxylate  (cytosol)
Subsystem: Lysine degradation

1. NADH dehydrogenase (ubiquinone-8 & 3.5 protons), EC 1.6.5.3
   NADH [cytosol] + 4.5 H+ [cytosol] + Ubiquinone-8 [cytosol] <-> NAD [cytosol] + 3.5 H+ [extracellular space] + Ubiquinol-8 [cytosol]
   Genes: SKED_RS03615 and SKED_RS03655 and SKED_RS03645 and SKED_RS03625 and SKED_RS03610 and SKED_RS03665 and SKED_RS03635 and SKED_RS03660 and SKED_RS03605 and SKED_RS03650 and SKED_RS03600 and SKED_RS00740 and SKED_RS03630 and SKED_RS03640
Subsystem: Oxidoreduction of electron transfer metabolites

1. Phosphoenolpyruvate:glycerone phosphotransferase, EC 2.7.1.121
   Phosphoenolpyruvate + Glycerone <-> Pyruvate + Glycerone-phosphate  (cytosol)
   Genes: SKED_RS11715 or SKED_RS11715 or SKED_RS11720 or SKED_RS11715 or SKED_RS11725
Subsystem: glycerol degradation V

1. L-cysteinylglycine dipeptidase, EC 3.4.11.1, 3.4.11.2, 3.4.11.23
   H2O + Cys-Gly <-> Glycine + L-Cysteine  (cytosol)
   Genes: (SKED_RS17905 and SKED_RS07470 and SKED_RS14490 and SKED_RS12200) or (SKED_RS07580 and SKED_RS12725 and SKED_RS02345) or SKED_RS12060 or SKED_RS06840 or SKED_RS06840
2. glutathione gamma-glutamylaminopeptidase, EC 2.3.2.2, 3.4.19.13
   L-Glutamate + Cys-Gly -> H2O + GSH  (cytosol)
Subsystem: Glutathione metabolism

1. L-Idonate:NADP oxidoreductase, EC 1.1.1.128, 1.1.1.264
   NADP + L-Idonate <-> NADPH + H+ + 5-Dehydrogluconate  (cytosol)
   Genes: SKED_RS01175
2. L-Idonate:NAD oxidoreductase, EC 1.1.1.264, 1.1.1.366
   NAD + L-Idonate <-> NADH + H+ + 5-Dehydrogluconate  (cytosol)
   Genes: SKED_RS01175
Subsystem: L-idonate degradation

1. rxn11040, EC 1.1.1.343, 1.1.1.44
   NAD + 6-Phospho-D-gluconate <-> NADH + CO2 + D-Ribulose5-phosphate  (cytosol)
   Genes: SKED_RS00015 and SKED_RS08040
Subsystem: heterolactic fermentation

1. F(1)-ATPase, EC 3.6.3.14, 7.1.2.2
   ADP [cytosol] + Phosphate [cytosol] + 4 H+ [extracellular space] <-> H2O [cytosol] + ATP [cytosol] + 3 H+ [cytosol]
   Genes: SKED_RS04910 and SKED_RS04895 and SKED_RS04890 and SKED_RS18235 and SKED_RS04900 and SKED_RS04905
Subsystem: ATP biosynthesis

1. S-adenosyl-L-methionine:uroporphyrinogen-III C-methyltransferase, EC 2.1.1.107
   S-Adenosyl-L-methionine + UroporphyrinogenIII <-> S-Adenosyl-homocysteine + H+ + Precorrin 1  (cytosol)
   Genes: SKED_RS16135 and SKED_RS00415
2. S-adenosyl-L-methionine:precorrin-1 C-methyltransferase, EC 2.1.1.107
   S-Adenosyl-L-methionine + Precorrin 1 <-> S-Adenosyl-homocysteine + Precorrin 2  (cytosol)
   Genes: SKED_RS16135 and SKED_RS00415
Subsystem: adenosylcobalamin biosynthesis II (aerobic)

1. alanine racemase, EC 5.1.1.1
   L-Alanine <-> D-Alanine  (cytosol)
   Genes: SKED_RS14355
2. D-AlanineD-Alanine ligase (ADP-forming), EC 6.3.2.4
   ATP + 2 D-Alanine -> ADP + Phosphate + H+ + Ala-Ala  (cytosol)
Subsystem: D-Alanine metabolism

1. Acetoacetate:CoA ligase (AMP-forming), EC 6.2.1.16
   ATP + CoA + Acetoacetate -> PPi + AMP + H+ + Acetoacetyl-CoA  (cytosol)
   Genes: SKED_RS11915 and SKED_RS08795 and SKED_RS07715
Subsystem: Butanoate metabolism

1. dihydronicotinamide adenine dinucleotide-coenzyme Q reductase, EC 1.6.5.2, 1.6.5.3, 1.6.5.9
   NADH + H+ + Ubiquinone-8 -> NAD + Ubiquinol-8  (cytosol)
   Genes: SKED_RS01665 and SKED_RS03860
2. fumarate reductase complex (i.e. FRD, involved in anaerobic respiration, repressed in aerobic respiration), EC 1.3.5.1, 1.3.99.1
   Succinate + Ubiquinone-8 <-> Fumarate + Ubiquinol-8  (cytosol)
   Genes: SKED_RS12675 or (SKED_RS12670 and SKED_RS12665) or (SKED_RS12680 and SKED_RS12675)
Subsystem: aerobic respiration I (cytochrome c)

1. geranylgeranyl-diphosphate:isopentenyl-diphosphate transtransferase, EC 2.5.1.81
   Isopentenyldiphosphate + Geranylgeranyl diphosphate -> PPi + H+ + pendp  (cytosol)
   Genes: SKED_RS03670
Subsystem: ophiobolin F biosynthesis

1. UDP-N-acetyl-D-glucosamine:undecaprenyl-phosphate N-acetyl-D-glucosamine phosphotransferase, EC 2.7.8.33
   UDP-N-acetylglucosamine + Undecaprenylphosphate <-> UMP + Undecaprenyl diphospho N-acetyl-glucosamine  (cytosol)
   Genes: SKED_RS04865
Subsystem: enterobacterial common antigen biosynthesis

1. PPTT, EC 2.5.1.-, 2.5.1.33
   Isopentenyldiphosphate + pendp -> PPi + H+ + all-trans-Hexaprenyl diphosphate  (cytosol)
   Genes: SKED_RS03670
Subsystem: Quinone Biosynthesis

1. FMNH2-dependent monooxygenase (methanesulfonate), EC 1.14.14.34
   O2 + FMNH2 + methanesulfonate -> H2O + FMN + Formaldehyde + H+ + Sulfite  (cytosol)
   Genes: SKED_RS17005
Subsystem: Sulfur metabolism

1. 4-Carboxymuconolactone carboxy-lyase, EC 4.1.1.44
   H+ + 4-Carboxymuconolactone -> CO2 + 3-oxoadipate-enol-lactone  (cytosol)
   Genes: SKED_RS10070
Subsystem: Benzoate degradation

1. pyruvic (cytochrome b1) dehydrogenase, EC 1.2.2.2, 1.2.5.1
   H2O + Pyruvate + Ubiquinone-8 -> CO2 + Acetate + Ubiquinol-8  (cytosol)
   Genes: SKED_RS00670
Subsystem: pyruvate to cytochrome bo oxidase electron transfer

1. acyl-coenzyme A ligase, EC 6.2.1.3
   ATP + CoA + ocdca -> PPi + AMP + H+ + strcoa  (cytosol)
   Genes: SKED_RS07715 and SKED_RS11915 and SKED_RS08795
2. acyl-coenzyme A ligase, EC 6.2.1.3
   ATP + CoA + Myristic acid -> PPi + AMP + H+ + Myristoyl-CoA  (cytosol)
   Genes: SKED_RS11915 and SKED_RS08795 and SKED_RS07715
Subsystem: long-chain fatty acid activation

1. O-Succinyl-L-homoserine succinate-lyase (adding cysteine), EC 2.5.1.48
   Succinate + H+ + Cystathionine <-> L-Cysteine + O-Succinyl-L-homoserine  (cytosol)
   Genes: SKED_RS05460
Subsystem: Methionine and cysteine metabolism

1. 3-Hydroxy-2-methylpropanoate:NAD+ oxidoreductase, EC 1.1.1.31
   NAD + 3-Hydroxyisobutyrate <-> NADH + H+ + 3-Oxo-2-methylpropanoate  (cytosol)
   Genes: SKED_RS08015
2. 3-isopropylmalate dehydrogenase
   NAD + 2-Isopropylmalate -> NADH + CO2 + 4MOP  (cytosol)
Subsystem: Valine, leucine, and isoleucine metabolism

1. Succinate:(acceptor) oxidoreductase, EC 1.3.99.1
   Fumarate + FADH2 -> FAD + Succinate + H+  (cytosol)
   Genes: SKED_RS12665 or SKED_RS12670 or (SKED_RS12680 and SKED_RS12675)
Subsystem: Carbon fixation pathways in prokaryotes

1. 2-Oxoglutarate dehydrogenase complex, EC 1.2.1.M9, 1.2.4.2, 1.8.1.4
   NAD + CoA + 2-Oxoglutarate <-> NADH + CO2 + Succinyl-CoA  (cytosol)
   Genes: SKED_RS04660 or SKED_RS04660
Subsystem: superpathway of cytosolic glycolysis (plants), pyruvate dehydrogenase and TCA cycle

1. potassium transport out via proton antiport, EC 2.A.37.-.-
   H+ [extracellular space] + K+ [cytosol] <-> H+ [cytosol] + K+ [extracellular space]
   Genes: SKED_RS03410 or (SKED_RS03405 and SKED_RS07920)
Subsystem: Channel-type facilitator

1. AMID5, EC 3.5.1.4
   H2O + Acrylamide -> NH3 + Acrylate  (cytosol)
   Genes: SKED_RS11880 and SKED_RS04025
Subsystem: Styrene degradation

1. adenylate kinase (Inorganic triphosphate)
   AMP + Triphosphate <-> ADP + PPi  (cytosol)
   Genes: SKED_RS14495
Subsystem: Nucleotide Metabolism

1. arsenite transporter via uniport
   Arsenite [cytosol] <-> Arsenite [extracellular space]
   Genes: SKED_RS02085
Subsystem: arsenic detoxification (mammals)

1. (S)-dihydroorotate:quinone oxidoreductase, EC 1.3.3.1, 1.3.5.2
   S-Dihydroorotate + Ubiquinone-8 -> Orotate + Ubiquinol-8  (cytosol)
   Genes: SKED_RS07595
Subsystem: superpathway of histidine, purine, and pyrimidine biosynthesis

1. Indole-3-acetamide amidohydrolase, EC 3.5.1.4
   H2O + Indole-3-acetamide -> NH3 + Indoleacetate  (cytosol)
   Genes: SKED_RS11880 and SKED_RS04025
Subsystem: Tryptophan metabolism

1. Ferredoxin:NADP+ oxidoreductase, EC 1.18.1.2
   NADP + H+ + Reducedferredoxin <-> NADPH + Oxidizedferredoxin  (cytosol)
   Genes: SKED_RS03700 and SKED_RS00630
Subsystem: Respiration

1. ATP:Sedoheptulose 7-phosphate 1-phosphotransferase, EC 2.7.1.11
   ATP + Sedoheptulose7-phosphate <-> ADP + H+ + Sedoheptulose 1,7-bisphosphate  (cytosol)
   Genes: SKED_RS09900
Subsystem: sedoheptulose bisphosphate bypass

1. D-glucose-6-phosphate:NADP+ 1-oxidoreductase, EC 1.1.1.363, 1.1.1.49
   NADP + D-glucose-6-phosphate <-> NADPH + H+ + 6-phospho-D-glucono-1-5-lactone  (cytosol)
   Genes: SKED_RS09780
Subsystem: pentose phosphate pathway (oxidative branch) I

1. fatty-acid--CoA ligase (octadecenoate)
   ATP + CoA + octadecenoate -> PPi + AMP + Octadecenoyl-CoA  (cytosol)
   Genes: SKED_RS07715 and SKED_RS11915 and SKED_RS08795
Subsystem: Fatty acid activation

1. heptosyltransferase I (LPS core synthesis), EC 2.4.-.-
   3 H+ + kdo2-lipid a + ADP-L-glycero-D-manno-heptose -> ADP + heptosyl-kdo2-lipidA  (cytosol)
2. heptosyltransferase II (LPS core synthesis), EC 2.-.-.-
   ADP-L-glycero-D-manno-heptose + heptosyl-kdo2-lipidA -> ADP + heptosyl-heptosyl-kdo2-lipidA  (cytosol)
Subsystem: Lipid A-core biosynthesis (E. coli K-12)

1. D-arabinose aldose-ketose-isomerase, EC 5.3.1.3
   D-Ribulose -> D-Arabinose  (cytosol)
Subsystem: D-arabinose degradation II

1. b-ketoacyl synthetase (n-C14:0)
   12 NADPH + Acetyl-CoA + 17 H+ + 6 Malonyl-CoA -> 5 H2O + 12 NADP + 7 CoA + 6 CO2 + Myristic acid  (cytosol)
Subsystem: Lipids

1. b-ketoacyl synthetase (n-C18:1)
   15 NADPH + Acetyl-CoA + 22 H+ + 8 Malonyl-CoA -> 7 H2O + 15 NADP + 9 CoA + 8 CO2 + octadecenoate  (cytosol)
Subsystem: Fatty acid synthesis

1. 4-methyl-2-oxopentanoate:NAD+ oxidoreductase (CoA-mehtylpropanoylating), EC 1.2.1.25
   NAD + CoA + 4MOP -> NADH + CO2 + Isovaleryl-CoA  (cytosol)
Subsystem: L-leucine degradation I

1. L-Aspartate-4-semialdehyde hydro-lyase (adding pyruvate and cyclizing), EC 4.2.1.52
   Pyruvate + L-Aspartate4-semialdehyde -> 2 H2O + H+ + Dihydrodipicolinate  (cytosol)
Subsystem: L-lysine biosynthesis I